One subsystem of GCA_003697165.2 (dienerlab/2026_strain_course), a genome-scale metabolic model of an organism or community that the file does not name: 3 reactions and 5 genes.

reaction | equation | compartment | EC | gene rule | PMID
dTTP:alpha-D-glucose-1-phosphate thymidylyltransferase | Glucose-1-phosphate + TTP <-> PPi + dTDPglucose | cytosol | 2.7.7.24 | CP033092_2_1843 or CP033092_2_4513 | -
dTDPglucose 4,6-hydro-lyase | dTDPglucose -> H2O + dTDP-4-oxo-6-deoxy-D-glucose | cytosol | 4.2.1.46 | CP033092_2_1841 or CP033092_2_4514 | -
dTDP-4-dehydro-6-deoxy-D-glucose 3,5-epimerase | dTDP-4-oxo-6-deoxy-D-glucose <-> dTDP-4-oxo-L-rhamnose | cytosol | 5.1.3.13 | CP033092_2_1844 | -

Genes: CP033092_2_1843, CP033092_2_4513, CP033092_2_1841, CP033092_2_4514, CP033092_2_1844

Subsystem: dTDP-sibirosamine biosynthesis